A KEGG organism pathway
Organism: Streptococcus pyogenes M1 476 (serotype M1) (Prokaryotes > Bacteria > Bacilli > Streptococcus)
Derived from the reference map by orthology, which does not show that the pathway is active here.
Only part of this genome's gene assignments is listed here.

## Reaction sequence 1
Step 1: Phosphoenolpyruvate + D-Erythrose 4-phosphate => 2-Dehydro-3-deoxy-D-arabino-heptonate 7-phosphate. Phosphoenolpyruvate + D-Erythrose 4-phosphate + H2O <=> 2-Dehydro-3-deoxy-D-arabino-heptonate 7-phosphate + Orthophosphate (R01826, EC 2.5.1.54). Catalysed by 3-deoxy-7-phosphoheptulonate synthase: M1GAS476_1365.
Step 2: 2-Dehydro-3-deoxy-D-arabino-heptonate 7-phosphate => 3-Dehydroquinate. 2-Dehydro-3-deoxy-D-arabino-heptonate 7-phosphate <=> 3-Dehydroquinate + Orthophosphate (R03083, EC 4.2.3.4). Catalysed by 3-dehydroquinate synthase: aroB (M1GAS476_1366).
Step 3: 3-Dehydroquinate <=> 3-Dehydroshikimate. 3-Dehydroquinate <=> 3-Dehydroshikimate + H2O (R03084, EC 4.2.1.10). Catalysed by 3-dehydroquinate dehydratase I: aroD (M1GAS476_0681).
Step 4: 3-Dehydroshikimate <=> Shikimate. Shikimate + NADP+ <=> 3-Dehydroshikimate + NADPH + H+ (R02413, EC 1.1.1.25). Catalysed by shikimate dehydrogenase: aroE (M1GAS476_0500).
Step 5: Shikimate => Shikimate 3-phosphate. ATP + Shikimate <=> ADP + Shikimate 3-phosphate (R02412, EC 2.7.1.71). Catalysed by shikimate kinase: M1GAS476_1160.
Step 6: Shikimate 3-phosphate <=> 5-O-(1-Carboxyvinyl)-3-phosphoshikimate. Phosphoenolpyruvate + Shikimate 3-phosphate <=> Orthophosphate + 5-O-(1-Carboxyvinyl)-3-phosphoshikimate (R03460, EC 2.5.1.19). Catalysed by 3-phosphoshikimate 1-carboxyvinyltransferase: M1GAS476_1161.
Step 7: 5-O-(1-Carboxyvinyl)-3-phosphoshikimate => Chorismate. 5-O-(1-Carboxyvinyl)-3-phosphoshikimate <=> Chorismate + Orthophosphate (R01714, EC 4.2.3.5). Catalysed by chorismate synthase: aroF (M1GAS476_0682).

## Further reactions
  Chorismate => Anthranilate. Chorismate + Ammonia <=> Anthranilate + Pyruvate + H2O (R00985, EC 4.1.3.27). Catalysed by anthranilate synthase component II: trpG (M1GAS476_0240).
  Chorismate => Anthranilate. Chorismate + L-Glutamine <=> Anthranilate + Pyruvate + L-Glutamate (R00986, EC 4.1.3.27). Catalysed by anthranilate synthase component II: trpG.

This pathway is Phenylalanine, tyrosine and tryptophan biosynthesis - Streptococcus pyogenes M1 476 (serotype M1).
KEGG pathway spym00400
Class: Metabolism > Amino acid metabolism

## Modules complete in this genome
  Shikimate pathway, phosphoenolpyruvate + erythrose-4P => chorismate (M00022)
